A KEGG organism pathway
Organism: Rhodovulum sulfidophilum (Prokaryotes > Bacteria > Alphaproteobacteria > Rhodovulum)
The steps and any description are KEGG's general ones. This genome's genes are matched to them by orthology.

[Reaction sequence 1]
Step 1: Pyruvate => (S)-2-Acetolactate. (S)-2-Acetolactate + CO2 <=> 2 Pyruvate (R00226, EC 2.2.1.6). Catalysed by acetolactate synthase I/II/III large subunit: ilvB (NHU_02457), NHU_03860, NHU_04421; acetolactate synthase I/III small subunit: ilvH (NHU_02459).
Step 2: (S)-2-Acetolactate <=> 3-Hydroxy-3-methyl-2-oxobutanoic acid (R05071, EC 1.1.1.86). Catalysed by ketol-acid reductoisomerase: NHU_00987, NHU_01526.
Step 3: 3-Hydroxy-3-methyl-2-oxobutanoic acid => (R)-2,3-Dihydroxy-3-methylbutanoate. (R)-2,3-Dihydroxy-3-methylbutanoate + NADP+ <=> 3-Hydroxy-3-methyl-2-oxobutanoic acid + NADPH + H+ (R04440, EC 1.1.1.86). Catalysed by ketol-acid reductoisomerase: NHU_00987, NHU_01526.
* Alternative to steps 2-3: (S)-2-Acetolactate => (R)-2,3-Dihydroxy-3-methylbutanoate. (R)-2,3-Dihydroxy-3-methylbutanoate + NADP+ <=> (S)-2-Acetolactate + NADPH + H+ (R04439, EC 1.1.1.86). Catalysed by ketol-acid reductoisomerase: NHU_00987, NHU_01526.
Step 4: (R)-2,3-Dihydroxy-3-methylbutanoate => 3-Methyl-2-oxobutanoic acid. (R)-2,3-Dihydroxy-3-methylbutanoate <=> 3-Methyl-2-oxobutanoic acid + H2O (R04441, EC 4.2.1.9). Catalysed by dihydroxy-acid dehydratase: NHU_01746.
Step 5: 3-Methyl-2-oxobutanoic acid <=> L-Valine. L-Valine + 2-Oxoglutarate <=> 3-Methyl-2-oxobutanoic acid + L-Glutamate (R01214, EC 2.6.1.42). Catalysed by branched-chain amino acid aminotransferase: NHU_00755, ilvE (NHU_03971).
Step 6: New starting compound: 2-Oxobutanoate => (S)-2-Aceto-2-hydroxybutanoate. Pyruvate + 2-Oxobutanoate <=> (S)-2-Aceto-2-hydroxybutanoate + CO2 (R08648, EC 2.2.1.6). Catalysed by acetolactate synthase I/II/III large subunit: ilvB, NHU_03860, NHU_04421; acetolactate synthase I/III small subunit: ilvH.
Step 7: (S)-2-Aceto-2-hydroxybutanoate <=> (R)-3-Hydroxy-3-methyl-2-oxopentanoate (R05069, EC 1.1.1.86). Catalysed by ketol-acid reductoisomerase: NHU_00987, NHU_01526.
Step 8: (R)-3-Hydroxy-3-methyl-2-oxopentanoate => (R)-2,3-Dihydroxy-3-methylpentanoate. (R)-2,3-Dihydroxy-3-methylpentanoate + NADP+ <=> (R)-3-Hydroxy-3-methyl-2-oxopentanoate + NADPH + H+ (R05068, EC 1.1.1.86). Catalysed by ketol-acid reductoisomerase: NHU_00987, NHU_01526.
Step 9: (R)-2,3-Dihydroxy-3-methylpentanoate => (S)-3-Methyl-2-oxopentanoic acid. (R)-2,3-Dihydroxy-3-methylpentanoate <=> (S)-3-Methyl-2-oxopentanoic acid + H2O (R05070, EC 4.2.1.9). Catalysed by dihydroxy-acid dehydratase: NHU_01746.
Step 10: (S)-3-Methyl-2-oxopentanoic acid <=> L-Isoleucine. L-Isoleucine + 2-Oxoglutarate <=> (S)-3-Methyl-2-oxopentanoic acid + L-Glutamate (R02199, EC 2.6.1.42). Catalysed by branched-chain amino acid aminotransferase: NHU_00755, ilvE.

[Reaction sequence 2]
Step 1: L-Aspartate => 4-Phospho-L-aspartate. ATP + L-Aspartate <=> ADP + 4-Phospho-L-aspartate (R00480, EC 2.7.2.4). Catalysed by aspartate kinase: NHU_01205, NHU_01813.
Step 2: 4-Phospho-L-aspartate => L-Aspartate 4-semialdehyde. L-Aspartate 4-semialdehyde + Orthophosphate + NADP+ <=> 4-Phospho-L-aspartate + NADPH + H+ (R02291, EC 1.2.1.11). Catalysed by aspartate-semialdehyde dehydrogenase: asd (NHU_03937).
Step 3: L-Aspartate 4-semialdehyde => (2S,4S)-4-Hydroxy-2,3,4,5-tetrahydrodipicolinate. L-Aspartate 4-semialdehyde + Pyruvate <=> (2S,4S)-4-Hydroxy-2,3,4,5-tetrahydrodipicolinate + H2O (R10147, EC 4.3.3.7). Catalysed by 4-hydroxy-tetrahydrodipicolinate synthase: NHU_00337, NHU_03707, NHU_03708, NHU_03720, dapA (NHU_03885).
Step 4: (2S,4S)-4-Hydroxy-2,3,4,5-tetrahydrodipicolinate => 2,3,4,5-Tetrahydrodipicolinate. 2,3,4,5-Tetrahydrodipicolinate + NAD+ + H2O <=> (2S,4S)-4-Hydroxy-2,3,4,5-tetrahydrodipicolinate + NADH + H+ (R04198, EC 1.17.1.8). Catalysed by 4-hydroxy-tetrahydrodipicolinate reductase: NHU_03818. Alternatively: 2,3,4,5-Tetrahydrodipicolinate + NADP+ + H2O <=> (2S,4S)-4-Hydroxy-2,3,4,5-tetrahydrodipicolinate + NADPH + H+ (R04199, EC 1.17.1.8). Catalysed by 4-hydroxy-tetrahydrodipicolinate reductase: NHU_03818.
Step 5: 2,3,4,5-Tetrahydrodipicolinate => N-Succinyl-2-L-amino-6-oxoheptanedioate. Succinyl-CoA + 2,3,4,5-Tetrahydrodipicolinate + H2O <=> CoA + N-Succinyl-2-L-amino-6-oxoheptanedioate (R04365, EC 2.3.1.117). Catalysed by 2,3,4,5-tetrahydropyridine-2,6-dicarboxylate N-succinyltransferase: dapD (NHU_03621).
Step 6: N-Succinyl-2-L-amino-6-oxoheptanedioate => N-Succinyl-LL-2,6-diaminoheptanedioate. N-Succinyl-LL-2,6-diaminoheptanedioate + 2-Oxoglutarate <=> N-Succinyl-2-L-amino-6-oxoheptanedioate + L-Glutamate (R04475, EC 2.6.1.17). Catalysed by acetylornithine/N-succinyldiaminopimelate aminotransferase: argD (NHU_02857).
Step 7: N-Succinyl-LL-2,6-diaminoheptanedioate => LL-2,6-Diaminoheptanedioate. N-Succinyl-LL-2,6-diaminoheptanedioate + H2O <=> Succinate + LL-2,6-Diaminoheptanedioate (R02734, EC 3.5.1.18). Catalysed by succinyl-diaminopimelate desuccinylase: dapE2 (NHU_03370), NHU_03619.
Step 8: LL-2,6-Diaminoheptanedioate <=> meso-2,6-Diaminoheptanedioate (R02735, EC 5.1.1.7). Catalysed by diaminopimelate epimerase: dapF (NHU_04258).
Step 9: meso-2,6-Diaminoheptanedioate => L-Lysine. meso-2,6-Diaminoheptanedioate <=> L-Lysine + CO2 (R00451, EC 4.1.1.20). Catalysed by diaminopimelate decarboxylase: lysA (NHU_02815).

[Reaction sequence 3]
Step 1: 5-Phospho-alpha-D-ribose 1-diphosphate => 1-(5-Phospho-D-ribosyl)-ATP. 1-(5-Phospho-D-ribosyl)-ATP + Diphosphate <=> ATP + 5-Phospho-alpha-D-ribose 1-diphosphate (R01071, EC 2.4.2.17). Catalysed by ATP phosphoribosyltransferase: hisG (NHU_00797); ATP phosphoribosyltransferase regulatory subunit: hisZ (NHU_00796).
Step 2: 1-(5-Phospho-D-ribosyl)-ATP => Phosphoribosyl-AMP. 1-(5-Phospho-D-ribosyl)-ATP + H2O <=> Phosphoribosyl-AMP + Diphosphate (R04035, EC 3.6.1.31). Catalysed by phosphoribosyl-ATP pyrophosphohydrolase: hisE (NHU_01298).
Step 3: Phosphoribosyl-AMP => 5-(5-Phospho-D-ribosylaminoformimino)-1-(5-phosphoribosyl)-imidazole-4-carboxamide. Phosphoribosyl-AMP + H2O <=> 5-(5-Phospho-D-ribosylaminoformimino)-1-(5-phosphoribosyl)-imidazole-4-carboxamide (R04037, EC 3.5.4.19). Catalysed by phosphoribosyl-AMP cyclohydrolase: NHU_02067.
Step 4: 5-(5-Phospho-D-ribosylaminoformimino)-1-(5-phosphoribosyl)-imidazole-4-carboxamide <=> N-(5'-Phospho-D-1'-ribulosylformimino)-5-amino-1-(5''-phospho-D-ribosyl)-4-imidazolecarboxamide (R04640, EC 5.3.1.16). Catalysed by phosphoribosylformimino-5-aminoimidazole carboxamide ribotide isomerase: hisA (NHU_01296).
Step 5: N-(5'-Phospho-D-1'-ribulosylformimino)-5-amino-1-(5''-phospho-D-ribosyl)-4-imidazolecarboxamide => D-erythro-1-(Imidazol-4-yl)glycerol 3-phosphate. N-(5'-Phospho-D-1'-ribulosylformimino)-5-amino-1-(5''-phospho-D-ribosyl)-4-imidazolecarboxamide + L-Glutamine <=> D-erythro-1-(Imidazol-4-yl)glycerol 3-phosphate + 1-(5'-Phosphoribosyl)-5-amino-4-imidazolecarboxamide + L-Glutamate (R04558, EC 4.3.2.10). Catalysed by imidazole glycerol-phosphate synthase subunit HisF: hisF (NHU_01297); imidazole glycerol-phosphate synthase subunit HisH: hisH (NHU_02338).
Step 6: D-erythro-1-(Imidazol-4-yl)glycerol 3-phosphate => 3-(Imidazol-4-yl)-2-oxopropyl phosphate. D-erythro-1-(Imidazol-4-yl)glycerol 3-phosphate <=> 3-(Imidazol-4-yl)-2-oxopropyl phosphate + H2O (R03457, EC 4.2.1.19). Catalysed by imidazoleglycerol-phosphate dehydratase: hisB (NHU_02337).
Step 7: 3-(Imidazol-4-yl)-2-oxopropyl phosphate => L-Histidinol phosphate. L-Histidinol phosphate + 2-Oxoglutarate <=> 3-(Imidazol-4-yl)-2-oxopropyl phosphate + L-Glutamate (R03243, EC 2.6.1.9). Catalysed by histidinol-phosphate aminotransferase: NHU_00397, NHU_03170.
Step 8: L-Histidinol phosphate => L-Histidinol. L-Histidinol phosphate + H2O <=> L-Histidinol + Orthophosphate (R03013, EC 3.1.3.15). Catalysed by histidinol-phosphatase: NHU_03960.
Step 9: L-Histidinol => L-Histidinal. L-Histidinol + NAD+ <=> L-Histidinal + NADH + H+ (R03012, EC 1.1.1.23). Catalysed by histidinol dehydrogenase: hisD (NHU_04147).
Step 10: L-Histidinal => L-Histidine. L-Histidinal + H2O + NAD+ <=> L-Histidine + NADH + H+ (R01163, EC 1.1.1.23). Catalysed by histidinol dehydrogenase: hisD.

[Reaction sequence 4]
Step 1: Phosphoenolpyruvate + D-Erythrose 4-phosphate => 2-Dehydro-3-deoxy-D-arabino-heptonate 7-phosphate. Phosphoenolpyruvate + D-Erythrose 4-phosphate + H2O <=> 2-Dehydro-3-deoxy-D-arabino-heptonate 7-phosphate + Orthophosphate (R01826, EC 2.5.1.54). Catalysed by 3-deoxy-7-phosphoheptulonate synthase: NHU_01979.
Step 2: 2-Dehydro-3-deoxy-D-arabino-heptonate 7-phosphate => 3-Dehydroquinate. 2-Dehydro-3-deoxy-D-arabino-heptonate 7-phosphate <=> 3-Dehydroquinate + Orthophosphate (R03083, EC 4.2.3.4). Catalysed by 3-dehydroquinate synthase: aroB (NHU_01942).
Step 3: 3-Dehydroquinate => 3-Dehydroshikimate. 3-Dehydroquinate <=> 3-Dehydroshikimate + H2O (R03084, EC 4.2.1.10). Catalysed by 3-dehydroquinate dehydratase II: NHU_02780.
Step 4: 3-Dehydroshikimate => Shikimate. Shikimate + NADP+ <=> 3-Dehydroshikimate + NADPH + H+ (R02413, EC 1.1.1.25). Catalysed by shikimate dehydrogenase: aroE (NHU_04047).
Step 5: Shikimate => Shikimate 3-phosphate. ATP + Shikimate <=> ADP + Shikimate 3-phosphate (R02412, EC 2.7.1.71). Catalysed by shikimate kinase: NHU_00925, aroK (NHU_01941).
Step 6: Shikimate 3-phosphate => 5-O-(1-Carboxyvinyl)-3-phosphoshikimate. Phosphoenolpyruvate + Shikimate 3-phosphate <=> Orthophosphate + 5-O-(1-Carboxyvinyl)-3-phosphoshikimate (R03460, EC 2.5.1.19). Catalysed by 3-phosphoshikimate 1-carboxyvinyltransferase: NHU_01064.
Step 7: 5-O-(1-Carboxyvinyl)-3-phosphoshikimate => Chorismate. 5-O-(1-Carboxyvinyl)-3-phosphoshikimate <=> Chorismate + Orthophosphate (R01714, EC 4.2.3.5). Catalysed by chorismate synthase: NHU_04269.

[Reaction sequence 5]
Step 1: Chorismate => Anthranilate. Chorismate + Ammonia <=> Anthranilate + Pyruvate + H2O (R00985, EC 4.1.3.27). Catalysed by anthranilate synthase component I: trpE (NHU_02698); anthranilate synthase component II: trpG (NHU_02420). Alternatively: Chorismate + L-Glutamine <=> Anthranilate + Pyruvate + L-Glutamate (R00986, EC 4.1.3.27). Catalysed by anthranilate synthase component I: trpE; anthranilate synthase component II: trpG.
Step 2: Anthranilate => N-(5-Phospho-D-ribosyl)anthranilate. N-(5-Phospho-D-ribosyl)anthranilate + Diphosphate <=> Anthranilate + 5-Phospho-alpha-D-ribose 1-diphosphate (R01073, EC 2.4.2.18). Catalysed by anthranilate phosphoribosyltransferase: trpD (NHU_02421).
Step 3: N-(5-Phospho-D-ribosyl)anthranilate <=> 1-(2-Carboxyphenylamino)-1-deoxy-D-ribulose 5-phosphate (R03509, EC 5.3.1.24). Catalysed by phosphoribosylanthranilate isomerase: NHU_01071.
Step 4: 1-(2-Carboxyphenylamino)-1-deoxy-D-ribulose 5-phosphate => Indoleglycerol phosphate. 1-(2-Carboxyphenylamino)-1-deoxy-D-ribulose 5-phosphate <=> Indoleglycerol phosphate + CO2 + H2O (R03508, EC 4.1.1.48). Catalysed by indole-3-glycerol phosphate synthase: NHU_02422.
Step 5: Indoleglycerol phosphate => L-Tryptophan. L-Serine + Indoleglycerol phosphate <=> L-Tryptophan + D-Glyceraldehyde 3-phosphate + H2O (R02722, EC 4.2.1.20). Catalysed by tryptophan synthase alpha chain: trpA (NHU_02782); tryptophan synthase beta chain: NHU_01073; tryptophan synthase beta chain: NHU_04074.

[Reaction sequence 6]
Step 1: L-Glutamate => N-Acetyl-L-glutamate. Acetyl-CoA + L-Glutamate <=> CoA + N-Acetyl-L-glutamate (R00259, EC 2.3.1.1). Catalysed by glutamate N-acetyltransferase / amino-acid N-acetyltransferase: argJ (NHU_04001).
Step 2: N-Acetyl-L-glutamate => N-Acetyl-L-glutamate 5-phosphate. ATP + N-Acetyl-L-glutamate <=> ADP + N-Acetyl-L-glutamate 5-phosphate (R02649, EC 2.7.2.8). Catalysed by acetylglutamate kinase: argB (NHU_03479).
Step 3: N-Acetyl-L-glutamate 5-phosphate => N-Acetyl-L-glutamate 5-semialdehyde. N-Acetyl-L-glutamate 5-semialdehyde + Orthophosphate + NADP+ <=> N-Acetyl-L-glutamate 5-phosphate + NADPH + H+ (R03443, EC 1.2.1.38). Catalysed by N-acetyl-gamma-glutamyl-phosphate reductase: argC (NHU_02436).
Step 4: N-Acetyl-L-glutamate 5-semialdehyde => N-Acetylornithine. N-Acetylornithine + 2-Oxoglutarate <=> N-Acetyl-L-glutamate 5-semialdehyde + L-Glutamate (R02283, EC 2.6.1.11). Catalysed by acetylornithine/N-succinyldiaminopimelate aminotransferase: argD.
Step 5: N-Acetylornithine => L-Ornithine. N-Acetylornithine + H2O <=> Acetate + L-Ornithine (R00669, EC 3.5.1.16). Catalysed by acetylornithine deacetylase: NHU_01384, argE1 (NHU_01998). Alternatively: N-Acetylornithine + L-Glutamate <=> L-Ornithine + N-Acetyl-L-glutamate (R02282, EC 2.3.1.35). Catalysed by glutamate N-acetyltransferase / amino-acid N-acetyltransferase: argJ.

[Reaction sequence 7]
Step 1: Glycerone phosphate <=> D-Glyceraldehyde 3-phosphate. D-Glyceraldehyde 3-phosphate <=> Glycerone phosphate (R01015, EC 5.3.1.1). Catalysed by triosephosphate isomerase (TIM): tpiA (NHU_02146).
Step 2: D-Glyceraldehyde 3-phosphate <=> 3-Phospho-D-glyceroyl phosphate. D-Glyceraldehyde 3-phosphate + Orthophosphate + NAD+ <=> 3-Phospho-D-glyceroyl phosphate + NADH + H+ (R01061, EC 1.2.1.12). Catalysed by glyceraldehyde 3-phosphate dehydrogenase (phosphorylating): gap1 (NHU_01395).
Step 3: 3-Phospho-D-glyceroyl phosphate <=> 3-Phospho-D-glycerate. ATP + 3-Phospho-D-glycerate <=> ADP + 3-Phospho-D-glyceroyl phosphate (R01512, EC 2.7.2.3). Catalysed by phosphoglycerate kinase: pgk (NHU_01394), pgk (NHU_02741).
Step 4: 3-Phospho-D-glycerate <=> 2-Phospho-D-glycerate. 2-Phospho-D-glycerate <=> 3-Phospho-D-glycerate (R01518, EC 5.4.2.12). Catalysed by 2,3-bisphosphoglycerate-independent phosphoglycerate mutase: gpmI (NHU_03760).
Step 5: 2-Phospho-D-glycerate <=> Phosphoenolpyruvate. 2-Phospho-D-glycerate <=> Phosphoenolpyruvate + H2O (R00658, EC 4.2.1.11). Catalysed by enolase 1/2/3: eno (NHU_02734).
Step 6: Phosphoenolpyruvate => Pyruvate. ATP + Pyruvate <=> ADP + Phosphoenolpyruvate (R00200, EC 2.7.1.40). Catalysed by pyruvate kinase: pykA (NHU_02798).

[Reaction sequence 8]
Step 1: D-Fructose 6-phosphate + D-Glyceraldehyde 3-phosphate <=> D-Erythrose 4-phosphate + D-Xylulose 5-phosphate (R01067, EC 2.2.1.1). Catalysed by transketolase: tkt1 (NHU_01396).
Step 2: D-Erythrose 4-phosphate + D-Fructose 6-phosphate <=> Sedoheptulose 7-phosphate + D-Glyceraldehyde 3-phosphate. Sedoheptulose 7-phosphate + D-Glyceraldehyde 3-phosphate <=> D-Erythrose 4-phosphate + D-Fructose 6-phosphate (R08575, EC 2.2.1.2). Catalysed by transaldolase: tal (NHU_01122).
Step 3: Sedoheptulose 7-phosphate + D-Glyceraldehyde 3-phosphate <=> D-Ribose 5-phosphate + D-Xylulose 5-phosphate (R01641, EC 2.2.1.1). Catalysed by transketolase: tkt1.
Step 4: D-Xylulose 5-phosphate <=> D-Ribulose 5-phosphate. D-Ribulose 5-phosphate <=> D-Xylulose 5-phosphate (R01529, EC 5.1.3.1). Catalysed by ribulose-phosphate 3-epimerase: rpe (NHU_01391).
Step 5: D-Ribulose 5-phosphate <=> D-Ribose 5-phosphate. D-Ribose 5-phosphate <=> D-Ribulose 5-phosphate (R01056, EC 5.3.1.6). Catalysed by ribose 5-phosphate isomerase A: rpiA (NHU_03161).

[Reaction sequence 9]
Step 1: 3-Phospho-D-glycerate <=> 3-Phosphonooxypyruvate. 3-Phospho-D-glycerate + NAD+ <=> 3-Phosphonooxypyruvate + NADH + H+ (R01513, EC 1.1.1.95). Catalysed by D-3-phosphoglycerate dehydrogenase / 2-oxoglutarate reductase: NHU_00394, serA (NHU_03829).
Step 2: 3-Phosphonooxypyruvate <=> O-Phospho-L-serine. O-Phospho-L-serine + 2-Oxoglutarate <=> 3-Phosphonooxypyruvate + L-Glutamate (R04173, EC 2.6.1.52). Catalysed by phosphoserine aminotransferase: NHU_03830.
Step 3: O-Phospho-L-serine => L-Serine. O-Phospho-L-serine + H2O <=> L-Serine + Orthophosphate (R00582, EC 3.1.3.3). Catalysed by phosphoserine phosphatase: NHU_04312.

[Reaction sequence 10]
Step 1: Chorismate <=> Prephenate (R01715, EC 5.4.99.5). Catalysed by chorismate mutase: NHU_03430.
Step 2: Prephenate => Phenylpyruvate. Prephenate <=> Phenylpyruvate + H2O + CO2 (R01373, EC 4.2.1.51). Catalysed by prephenate dehydratase: pheA2 (NHU_00254).
Step 3: Phenylpyruvate => L-Phenylalanine. L-Phenylalanine + 2-Oxoglutarate <=> Phenylpyruvate + L-Glutamate (R00694, EC 2.6.1.1, 2.6.1.57, 2.6.1.9). Catalysed by aspartate aminotransferase: aspC (NHU_01581), NHU_04418; histidinol-phosphate aminotransferase: NHU_00397, NHU_03170; aromatic-amino-acid transaminase: tyrB (NHU_03890).

[Reaction sequence 11]
Step 1: Chorismate => Prephenate. Reaction R01715 (NHU_03430), as in step 1 of reaction sequence 10.
Step 2: Prephenate => L-Arogenate. Oxaloacetate + L-Arogenate <=> L-Aspartate + Prephenate (R01731, EC 2.6.1.57). Catalysed by aromatic-amino-acid transaminase: tyrB.
Step 3: L-Arogenate => L-Tyrosine. L-Arogenate + NAD+ <=> L-Tyrosine + CO2 + NADH + H+ (R00732, EC 1.3.1.43). Catalysed by cyclohexadieny/prephenate dehydrogenase: NHU_00398.

[Reaction sequence 12]
Step 1: Oxaloacetate + Acetyl-CoA => Citrate. Citrate + CoA <=> Acetyl-CoA + H2O + Oxaloacetate (R00351, EC 2.3.3.1, 2.3.3.5). Catalysed by citrate synthase: gltA (NHU_02428); 2-methylcitrate synthase: prpC (NHU_03664).
Step 2: Citrate => Isocitrate. Citrate <=> cis-Aconitate + H2O (R01325, EC 4.2.1.3). Catalysed by aconitate hydratase A / 2-methylisocitrate dehydratase: NHU_02943. Then: Isocitrate <=> cis-Aconitate + H2O (R01900, EC 4.2.1.3). Catalysed by aconitate hydratase A / 2-methylisocitrate dehydratase: NHU_02943. Alternatively: Citrate <=> Isocitrate (R01324, EC 4.2.1.3). Catalysed by aconitate hydratase A / 2-methylisocitrate dehydratase: NHU_02943.
Step 3: Isocitrate => 2-Oxoglutarate. Isocitrate + NADP+ <=> Oxalosuccinate + NADPH + H+ (R01899, EC 1.1.1.42). Catalysed by isocitrate dehydrogenase: NHU_02402. Then: Oxalosuccinate <=> 2-Oxoglutarate + CO2 (R00268, EC 1.1.1.42). Catalysed by isocitrate dehydrogenase: NHU_02402. Alternatively: Isocitrate + NADP+ <=> 2-Oxoglutarate + CO2 + NADPH + H+ (R00267, EC 1.1.1.42). Catalysed by isocitrate dehydrogenase: NHU_02402.

[Reaction sequence 13]
Step 1: L-Glutamate => L-Glutamyl 5-phosphate. ATP + L-Glutamate <=> ADP + L-Glutamyl 5-phosphate (R00239, EC 2.7.2.11). Catalysed by glutamate 5-kinase: NHU_02534.
Step 2: L-Glutamyl 5-phosphate => L-Glutamate 5-semialdehyde. L-Glutamate 5-semialdehyde + Orthophosphate + NADP+ <=> L-Glutamyl 5-phosphate + NADPH + H+ (R03313, EC 1.2.1.41). Catalysed by glutamate-5-semialdehyde dehydrogenase: proA (NHU_02533).
Step 3: L-Glutamate 5-semialdehyde => (S)-1-Pyrroline-5-carboxylate. L-Glutamate 5-semialdehyde <=> (S)-1-Pyrroline-5-carboxylate + H2O (R03314). Non-enzymatic.
Step 4: (S)-1-Pyrroline-5-carboxylate => L-Proline. L-Proline + NADP+ <=> (S)-1-Pyrroline-5-carboxylate + NADPH + H+ (R01251, EC 1.5.1.2). Catalysed by pyrroline-5-carboxylate reductase: NHU_02868.

[Reaction sequence 14]
Step 1: Carbamoyl phosphate + L-Ornithine => L-Citrulline. Carbamoyl phosphate + L-Ornithine <=> Orthophosphate + L-Citrulline (R01398, EC 2.1.3.3). Catalysed by ornithine carbamoyltransferase: argF (NHU_02858).
Step 2: L-Citrulline + L-Aspartate => N-(L-Arginino)succinate. ATP + L-Citrulline + L-Aspartate <=> AMP + Diphosphate + N-(L-Arginino)succinate (R01954, EC 6.3.4.5). Catalysed by argininosuccinate synthase: argG (NHU_04029).
Step 3: N-(L-Arginino)succinate => L-Arginine + Fumarate. N-(L-Arginino)succinate <=> Fumarate + L-Arginine (R01086, EC 4.3.2.1). Catalysed by argininosuccinate lyase: argH (NHU_02818).

[Reaction sequence 15]
Step 1: L-Serine => O-Acetyl-L-serine. L-Serine + Acetyl-CoA <=> O-Acetyl-L-serine + CoA (R00586, EC 2.3.1.30). Catalysed by serine O-acetyltransferase: NHU_00621, NHU_02746.
Step 2: O-Acetyl-L-serine + Hydrogen sulfide => L-Cysteine. O-Acetyl-L-serine + Hydrogen sulfide <=> L-Cysteine + Acetate (R00897, EC 2.5.1.47). Catalysed by cysteine synthase: NHU_02555, cysK (NHU_02807).

[Reaction sequence 16 (genes listed for only part of it)]
Step 1: L-Aspartate => 4-Phospho-L-aspartate. Reaction R00480 (NHU_01205, NHU_01813), as in step 1 of reaction sequence 2.
Step 2: 4-Phospho-L-aspartate => L-Aspartate 4-semialdehyde. Reaction R02291 (asd), as in step 2 of reaction sequence 2.
Step 3: L-Aspartate 4-semialdehyde => L-Homoserine. L-Homoserine + NAD+ <=> L-Aspartate 4-semialdehyde + NADH + H+ (R01773, EC 1.1.1.3). Catalysed by homoserine dehydrogenase: NHU_00996. Alternatively: L-Homoserine + NADP+ <=> L-Aspartate 4-semialdehyde + NADPH + H+ (R01775, EC 1.1.1.3). Catalysed by homoserine dehydrogenase: NHU_00996.
Step 4: L-Homoserine => O-Succinyl-L-homoserine. Succinyl-CoA + L-Homoserine <=> CoA + O-Succinyl-L-homoserine (R01777, EC 2.3.1.46). Catalysed by homoserine O-succinyltransferase/O-acetyltransferase: metA (NHU_02115).
Step 5: O-Succinyl-L-homoserine => L-Cystathionine. Reaction R03260. No gene is listed for this step.
Step 6: From the product of step 3: L-Homoserine => O-Phospho-L-homoserine. Reaction R01771. No gene is listed for this step.
Step 7: O-Phospho-L-homoserine => L-Cystathionine. Reaction R13363. No gene is listed for this step.
Step 8: L-Cystathionine => L-Homocysteine. L-Cystathionine + H2O <=> L-Homocysteine + Ammonia + Pyruvate (R01286, EC 4.4.1.13). Catalysed by cysteine-S-conjugate beta-lyase: NHU_03869.
Step 9: L-Homocysteine => L-Methionine. 5-Methyltetrahydrofolate + L-Homocysteine <=> Tetrahydrofolate + L-Methionine (R00946, EC 2.1.1.13). Catalysed by 5-methyltetrahydrofolate--homocysteine methyltransferase: metH (NHU_02168), NHU_02493, NHU_02516.

[Reaction sequence 17]
Step 1: Chorismate => Prephenate. Reaction R01715 (NHU_03430), as in step 1 of reaction sequence 10.
Step 2: Prephenate => 3-(4-Hydroxyphenyl)pyruvate. Prephenate + NAD+ <=> 3-(4-Hydroxyphenyl)pyruvate + CO2 + NADH + H+ (R01728, EC 1.3.1.12). Catalysed by cyclohexadieny/prephenate dehydrogenase: NHU_00398.
Step 3: 3-(4-Hydroxyphenyl)pyruvate => L-Tyrosine. L-Tyrosine + 2-Oxoglutarate <=> 3-(4-Hydroxyphenyl)pyruvate + L-Glutamate (R00734, EC 2.6.1.1, 2.6.1.57, 2.6.1.9). Catalysed by aspartate aminotransferase: aspC, NHU_04418; histidinol-phosphate aminotransferase: NHU_00397, NHU_03170; aromatic-amino-acid transaminase: tyrB.

[Reaction sequence 18 (genes listed for only part of it)]
Step 1: Pyruvate => (R)-2-Methylmalate. Reaction R07399. No gene is listed for this step.
Step 2: (R)-2-Methylmalate => 2-Methylmaleate. (R)-2-Methylmalate <=> 2-Methylmaleate + H2O (R03896, EC 4.2.1.35). Catalysed by 3-isopropylmalate/(R)-2-methylmalate dehydratase large subunit: leuC (NHU_03755); 3-isopropylmalate/(R)-2-methylmalate dehydratase small subunit: leuD (NHU_03753).
Step 3: 2-Methylmaleate => D-erythro-3-Methylmalate. 2-Methylmaleate + H2O <=> D-erythro-3-Methylmalate (R03898, EC 4.2.1.35). Catalysed by 3-isopropylmalate/(R)-2-methylmalate dehydratase large subunit: leuC; 3-isopropylmalate/(R)-2-methylmalate dehydratase small subunit: leuD.
Step 4: D-erythro-3-Methylmalate => 2-Oxobutanoate. 2-Oxobutanoate + CO2 + NADH + H+ <=> D-erythro-3-Methylmalate + NAD+ (R00994, EC 1.1.1.85). Catalysed by 3-isopropylmalate dehydrogenase: leuB (NHU_03751).

[Reaction sequence 19 (genes listed for only part of it)]
Step 1: D-Ribulose 5-phosphate + Formaldehyde <=> D-arabino-Hex-3-ulose 6-phosphate. Reaction R05338. No gene is listed for this step.
Step 2: D-arabino-Hex-3-ulose 6-phosphate <=> D-Fructose 6-phosphate. Reaction R05339. No gene is listed for this step.
Step 3: D-Fructose 6-phosphate <=> D-Fructose 1,6-bisphosphate. ATP + D-Fructose 6-phosphate <=> ADP + D-Fructose 1,6-bisphosphate (R00756, EC 2.7.1.11). Catalysed by 6-phosphofructokinase 2: NHU_01133.
Step 4: D-Fructose 1,6-bisphosphate <=> D-Glyceraldehyde 3-phosphate. D-Fructose 1,6-bisphosphate <=> Glycerone phosphate + D-Glyceraldehyde 3-phosphate (R01068, EC 4.1.2.13). Catalysed by fructose-bisphosphate aldolase, class II: NHU_01393.

[Further reactions]
* N-Acetyl-L-citrulline => L-Citrulline. N-Acetyl-L-citrulline + H2O <=> Acetate + L-Citrulline (R09107, EC 3.5.1.16). Catalysed by acetylornithine deacetylase: NHU_01384, argE1.
* L-Threonine => 2-Oxobutanoate. L-Threonine <=> 2-Oxobutanoate + Ammonia (R00996, EC 4.3.1.19). Catalysed by threonine dehydratase: NHU_01045, NHU_01819, NHU_04028.
* L-Methionine => S-Adenosyl-L-methionine. Orthophosphate + Diphosphate + S-Adenosyl-L-methionine <=> ATP + L-Methionine + H2O (R00177, EC 2.5.1.6). Catalysed by S-adenosylmethionine synthetase: NHU_00541, NHU_01061.
* O-Phospho-L-homoserine => L-Threonine. O-Phospho-L-homoserine + H2O <=> L-Threonine + Orthophosphate (R01466, EC 4.2.3.1). Catalysed by threonine synthase: NHU_01798.
* L-Arogenate => L-Phenylalanine. L-Arogenate <=> L-Phenylalanine + H2O + CO2 (R00691, EC 4.2.1.51). Catalysed by prephenate dehydratase: pheA2.
* D-Ribose 5-phosphate => 5-Phospho-alpha-D-ribose 1-diphosphate. ATP + D-Ribose 5-phosphate <=> AMP + 5-Phospho-alpha-D-ribose 1-diphosphate (R01049, EC 2.7.6.1). Catalysed by ribose-phosphate pyrophosphokinase: prsA (NHU_00316).
* L-Aspartate 4-semialdehyde => L-2,4-Diaminobutanoate. L-Glutamate + L-Aspartate 4-semialdehyde <=> 2-Oxoglutarate + L-2,4-Diaminobutanoate (R06977, EC 2.6.1.76). Catalysed by diaminobutyrate-2-oxoglutarate transaminase: NHU_01207.
* Pyruvate => Oxaloacetate. ATP + Pyruvate + HCO3- <=> ADP + Orthophosphate + Oxaloacetate (R00344, EC 6.4.1.1). Catalysed by pyruvate carboxylase: pyc (NHU_01186).
* 3-Methyl-2-oxobutanoic acid => alpha-Isopropylmalate. alpha-Isopropylmalate + CoA <=> Acetyl-CoA + 3-Methyl-2-oxobutanoic acid + H2O (R01213, EC 2.3.3.13). Catalysed by 2-isopropylmalate synthase: NHU_00946, NHU_01448.
* alpha-Isopropylmalate => (2R,3S)-3-Isopropylmalate. (2R,3S)-3-Isopropylmalate <=> alpha-Isopropylmalate (R10170, EC 4.2.1.33). Catalysed by 3-isopropylmalate/(R)-2-methylmalate dehydratase large subunit: leuC; 3-isopropylmalate/(R)-2-methylmalate dehydratase small subunit: leuD.
* (2R,3S)-3-Isopropylmalate => 4-Methyl-2-oxopentanoate. (2R,3S)-3-Isopropylmalate + NAD+ <=> 4-Methyl-2-oxopentanoate + CO2 + NADH + H+ (R10052, EC 1.1.1.85). Catalysed by 3-isopropylmalate dehydrogenase: leuB.
* L-Aspartate <=> Oxaloacetate. L-Aspartate + 2-Oxoglutarate <=> Oxaloacetate + L-Glutamate (R00355, EC 2.6.1.1). Catalysed by aspartate aminotransferase: aspC, NHU_04418.
* L-Glutamate => L-Glutamine. ATP + L-Glutamate + Ammonia <=> ADP + Orthophosphate + L-Glutamine (R00253, EC 6.3.1.2). Catalysed by glutamine synthetase: glnA5 (NHU_00353), NHU_00355, NHU_02662, glnA (NHU_02936).
* L-Glutamine => L-Glutamate. 2 L-Glutamate + NADP+ <=> L-Glutamine + 2-Oxoglutarate + NADPH + H+ (R00114, EC 1.4.1.13). Catalysed by glutamate synthase (NADPH) large chain: NHU_03977; glutamate synthase (NADPH) small chain: gltD (NHU_03979).
* L-Threonine <=> Glycine. L-Threonine <=> Glycine + Acetaldehyde (R00751, EC 4.1.2.48). Catalysed by threonine aldolase: ltaE (NHU_00314).
* Glycine <=> L-Serine. 5,10-Methylenetetrahydrofolate + Glycine + H2O <=> Tetrahydrofolate + L-Serine (R00945, EC 2.1.2.1). Catalysed by glycine hydroxymethyltransferase: glyA (NHU_01220).
* L-Serine => Pyruvate. L-Serine <=> Pyruvate + Ammonia (R00220, EC 4.3.1.17, 4.3.1.19). Catalysed by L-serine dehydratase: NHU_03164; threonine dehydratase: NHU_01045, NHU_01819, NHU_04028.
* (S)-1-Pyrroline-5-carboxylate => L-Proline. L-Proline + NAD+ <=> (S)-1-Pyrroline-5-carboxylate + NADH + H+ (R01248, EC 1.5.1.2). Catalysed by pyrroline-5-carboxylate reductase: NHU_02868.
* O-Phospho-L-serine => L-Cysteine. O-Phospho-L-serine + Hydrogen sulfide <=> L-Cysteine + Orthophosphate (R07274, EC 2.5.1.47). Catalysed by cysteine synthase: NHU_02555, cysK.
* L-Histidinol => L-Histidine. L-Histidinol + 2 NAD+ + H2O <=> L-Histidine + 2 NADH + 2 H+ (R01158, EC 1.1.1.23). Catalysed by histidinol dehydrogenase: hisD.
* L-Leucine <=> 4-Methyl-2-oxopentanoate. L-Leucine + 2-Oxoglutarate <=> 4-Methyl-2-oxopentanoate + L-Glutamate (R01090, EC 2.6.1.42). Catalysed by branched-chain amino acid aminotransferase: NHU_00755, ilvE.

Name of this pathway: Biosynthesis of amino acids - Rhodovulum sulfidophilum
KEGG pathway rsu01230
Class: Pathway map

[Modules complete in this genome]
* Valine/isoleucine biosynthesis, pyruvate => valine / 2-oxobutanoate => isoleucine (M00019)
* Serine biosynthesis, glycerate-3P => serine (M00020)
* Cysteine biosynthesis, serine => cysteine (M00021)
* Shikimate pathway, phosphoenolpyruvate + erythrose-4P => chorismate (M00022)
* Tryptophan biosynthesis, chorismate => tryptophan (M00023)
* Phenylalanine biosynthesis, chorismate => phenylpyruvate => phenylalanine (M00024)
* Histidine biosynthesis, PRPP => histidine (M00026)
* Ornithine biosynthesis, glutamate => ornithine (M00028)
* Ectoine biosynthesis, aspartate => ectoine (M00033)
* Tyrosine biosynthesis, chorismate => arogenate => tyrosine (M00040)
* Citrate cycle, first carbon oxidation, oxaloacetate => 2-oxoglutarate (M00010)
* Glycolysis, core module involving three-carbon compounds (M00002)
* PRPP biosynthesis, ribose-5P => PRPP (M00005)
* Pentose phosphate pathway, non-oxidative phase, fructose-6P => ribose-5P (M00007)
* Proline biosynthesis, glutamate => proline (M00015)
* Lysine biosynthesis, succinyl-DAP pathway, aspartate => lysine (M00016)
* Isoleucine biosynthesis, threonine => 2-oxobutanoate => isoleucine (M00570)
* Leucine biosynthesis, 2-oxoisovalerate => 2-oxoisocaproate (M00432)
* Arginine biosynthesis, ornithine => arginine (M00844)
